SRR9220673.asm1 (Gibbons-Lab/2021_microbiome_course_data): Fructose and mannose metabolism
Organism: an organism or community that the file does not name
9 reactions and 9 genes.
The model file names no subsystems; reactions are grouped by the subsystem or pathway that their identifiers have in BiGG, VMH, KEGG or MetaCyc, so a group may be only a fragment of its pathway.

reaction | equation | compartment | EC | gene rule | PMID
A6PAG | ATP + D-Galactose -> ADP + D-Galactose 6-phosphate + H+ | cytosol | - | k141_26_10 | -
A6PAG2 | ATP + Beta D-Galactose -> ADP + D-Galactose 6-phosphate + H+ | cytosol | - | k141_26_10 | -
ABFPT2 | ATP + Beta-D-fructose -> ADP + D-Fructose 6-phosphate + H+ | cytosol | - | - | -
CD6P | CTP + D-Fructose 6-phosphate -> CDP + D-Fructose 1,6-bisphosphate + H+ | cytosol | - | k141_113_39 or k141_153_106 | -
ID6P | D-Fructose 6-phosphate + ITP -> D-Fructose 1,6-bisphosphate + H+ + IDP | cytosol | - | k141_113_39 or k141_153_106 | -
r0191: UTP:D-fructose-6-phosphate 1-phosphotransferase EC:2.7.1.11 | D-Fructose 6-phosphate + UTP -> D-Fructose 1,6-bisphosphate + H+ + UDP | cytosol | - | k141_113_39 or k141_153_106 | -
DGAK | Alpha D-glucose -> D-Fructose | cytosol | - | k141_186_24 | -
FBA2: D Fructose 1 phosphate D glyceraldehyde 3 phosphate lyase | D-Fructose 1-phosphate <-> Dihydroxyacetone phosphate + D-Glyceraldehyde | cytosol | 4.1.2.13 | k141_19_3 or k141_409_3 | -
SBTD_D2: D sorbitol dehydrogenase  D fructose producing | NAD+ + D-Sorbitol -> D-Fructose + H+ + NADH | cytosol | 1.1.1.14, 1.1.1.15 | k141_148_13 or k141_202_6 or k141_364_47 | -